EMBL GEMs Staphylococcus lugdunensis HKU09 01: Inorganic Ion Transport and Metabolism
Organism: Staphylococcus lugdunensis HKU09 01
21 reactions and 5 genes.
The model file names no subsystems; reactions are grouped by the subsystem or pathway that their identifiers have in BiGG, VMH, KEGG or MetaCyc, so a group may be only a fragment of its pathway.

1. Coprogen(Fe(III)) reductase
   2 Coprogen + Reduced riboflavin => 2 Coprogen unloaded (no Fe(III)) + 2 Fe2+ + 2 H+ + Riboflavin  (cytosol)

2. Coprogen unloaded secretion
   Coprogen unloaded (no Fe(III)) [cytosol] + H+ [periplasm] => H+ [cytosol] + Coprogen unloaded (no Fe(III)) [periplasm]

3. Coprogen unloaded secretion (extracellular)
   Coprogen unloaded (no Fe(III)) [periplasm] + H+ [periplasm] => H+ [cytosol] + Coprogen unloaded (no Fe(III)) [extracellular space]

4. Copper transport in via permease (no H+)
   Cu2+ [periplasm] => Cu2+ [cytosol]
   Genes: AL499_RS04855 [WP_002479362_1]

5. Enterochelin Esterase, EC 3.1.1
   Enterochelin + 3 H2O => 3 2,3-dihydroxybenzoylserine + 3 H+  (cytosol)

6. Ferroxidase, EC 1.16.3.1
   4 Fe2+ + 4 H+ + O2 => 4 Fe3+ + 2 H2O  (periplasm)

7. Ferrioxamine Fe III reduction and offloading
   Reduced riboflavin + 2 Ferrioxamine-E-fe => 2 Fe2+ + 2 H+ + Riboflavin + 2 Ferrioxamine-E  (cytosol)

8. Potassium transport out via proton antiport (periplasm)
   Potassium [cytosol] + H+ [periplasm] => H+ [cytosol] + Potassium [periplasm]
   Genes: AL499_RS09430 [WP_002478689_1] or WP_002478771.1

9. Sodium transport out via proton antiport (cytoplasm to periplasm)
   Sodium [cytosol] + H+ [periplasm] => H+ [cytosol] + Sodium [periplasm]
   Genes: AL499_RS09040 [WP_002478635_1] or AL499_RS09430 [WP_002478689_1] or WP_002478771.1

10. Ammonia reversible transport (periplasm)
   Ammonium [periplasm] <=> Ammonium [cytosol]
   Genes: none (spontaneous)

11. Nickle (Ni+2) transport out via proton antiport (periplasm)
   Nickel [cytosol] + H+ [periplasm] => H+ [cytosol] + Nickel [periplasm]
   Genes: WP_002459680.1

12. NO transport (diffusion)
   Nitric oxide [periplasm] <=> Nitric oxide [cytosol]
   Genes: none (spontaneous)

13. O2 transport via diffusion (periplasm)
   O2 [periplasm] <=> O2 [cytosol]
   Genes: none (spontaneous)

14. Cadmium (Cd+2) transport out via proton antiport (periplasm)
   Cadmium [cytosol] + H+ [periplasm] => H+ [cytosol] + Cadmium [periplasm]
   Genes: WP_002459680.1

15. Cadmium (+2) transport in via permease (no H+)
   Cadmium [periplasm] => Cadmium [cytosol]
   Genes: AL499_RS04855 [WP_002479362_1]

16. Cobalt (Co+2) transport out via proton antiport (periplasm)
   Co2+ [cytosol] + H+ [periplasm] => H+ [cytosol] + Co2+ [periplasm]
   Genes: WP_002459680.1

17. Cobalt transport in via permease (no H+)
   Co2+ [periplasm] => Co2+ [cytosol]
   Genes: AL499_RS04855 [WP_002479362_1]

18. Manganese (Mn+2) transport out via proton antiport (periplasm)
   Mn2+ [cytosol] + H+ [periplasm] => H+ [cytosol] + Mn2+ [periplasm]
   Genes: WP_002459680.1

19. Manganese transport in via permease (no H+)
   Mn2+ [periplasm] => Mn2+ [cytosol]
   Genes: AL499_RS04855 [WP_002479362_1]

20. Zinc (Zn+2) transport out via proton antiport (periplasm)
   Zinc [cytosol] + H+ [periplasm] => H+ [cytosol] + Zinc [periplasm]
   Genes: WP_002459680.1

21. Zinc transport in via permease (no H+)
   Zinc [periplasm] => Zinc [cytosol]
   Genes: AL499_RS04855 [WP_002479362_1]

Genes: WP_002459680.1, AL499_RS04855, AL499_RS09430, WP_002478771.1, AL499_RS09040